new_model_v2 (LewisLabUCSD/celegans_reconciliation): genome-scale metabolic model of an organism or community that the file does not name
File new_model_v2.mat in the GitHub repository LewisLabUCSD/celegans_reconciliation.

The model has 3878 reactions, 2327 metabolites and 1566 genes. Metabolites by compartment: cytosol 1246, mitochondrion 574, extracellular space 259, nucleus 248.

Subsystems (reactions, genes):
- Transport: 442, 16
- Exchange with the environment: 240, 1
- fatty acid degradation: 135, 51
- Transport Extracellular: 109, 67
- Transport, Mitochondrial: 108, 21
- Exchange: 91, 27
- purine metabolism: 83, 44
- inositol phosphate metabolism: 71, 27
- Purine metabolism: 69, 86
- fatty acid biosynthesis: 68, 10
- Carnitine shuttle: 61, 11
- pyrimidine metabolism: 54, 23
- Pyrimidine metabolism: 53, 45
- val,leu,ile degradation: 52, 36
- N-glycan biosynthesis: 47, 30
- glycerophospholipid metabolism: 45, 41
- Transport Nuclear: 45, 0
- Aminoacyl-tRNA biosynthesis: 41, 35
- Terpenoid backbone biosynthesis: 39, 22
- Fatty acid Elongation, fatty acid degradation: 38, 14
- Glycerophospholipid metabolism: 36, 55
- Fatty acid metabolism: 35, 37
- N-Glycan biosynthesis: 33, 36
- Tryptophan metabolism: 32, 27
- Bacterial digestion: 31, 5
- folate biosynthesis: 31, 12
- Fatty acid elongation: 30, 22
- Miscellaneous: 29, 27
- Cysteine and methionine metabolism: 29, 46
- Peroxisomal fatty acid beta oxidation: 29, 13
- cysteine and methionine metabolism: 29, 30
- Primary bile acid biosynthesis: 28, 34
- Glycolysis / Gluconeogenesis: 27, 45
- Arginine and proline metabolism: 27, 29
- arginine and proline metabolism: 27, 24
- Glycine, serine and threonine metabolism: 26, 26
- Core modifications of N-Glycans: 25, 5
- Inositol phosphate metabolism: 24, 31
- Sphingolipid metabolism: 24, 40
- gly,ser,thr metabolism: 23, 13
- pentose phosphate pathway: 23, 10
- NAD Metabolism: 23, 36
- Alanine, aspartate and glutamate metabolism: 22, 30
- Valine, leucine and isoleucine degradation: 22, 35
- glutathione metabolism: 22, 34
- Glycerolipid metabolism: 21, 38
- sphingolipid metabolism: 20, 28
- ala,asp,glu metabolism: 20, 19
- Ubiquinone and other terpenoid-quinone biosynthesis: 19, 15
- Ether lipid metabolism: 19, 23
- Biomass assembly: 19, 32
- Phosphatidylinositol phosphate metabolism: 19, 14
- Starch and Sucrose Metabolism: 19, 9
- Nicotinate and nicotinamide metabolism: 18, 25
- Mitochondrial fatty acid beta oxidation: 18, 20
- glycolysis and gluconeogenesis: 18, 17
- One carbon pool by folate: 17, 8
- Arachidonic acid metabolism: 17, 25
- ubiquinone-9 biosynthesis: 17, 10
- Tyrosine metabolism: 16, 24
- Fructose and mannose metabolism: 16, 19
- Biosynthesis of unsaturated fatty acids: 16, 26
- Vitamin B6 metabolism: 16, 3
- acyl-CoA conversion: 16, 0
- Citrate cycle (TCA cycle): 15, 29
- Pentose phosphate pathway: 15, 13
- Starch and sucrose metabolism: 15, 21
- purine and pyrimidine metabolism: 15, 2
- lysine degradation: 15, 13
- TCA cycle: 14, 23
- Pentose and glucuronate interconversions: 13, 80
- Retinol metabolism: 13, 84
- Nucleotide interconversion: 13, 10
- sitosterol metabolsim: 13, 1
- tyrosinen metabolism: 13, 18
- Folate biosynthesis: 12, 8
- Glutathione metabolism: 12, 23
- selenocysteine metabolism: 12, 19
- Histone modification: 11, 34
- Propanoate metabolism: 11, 13
- Galactose metabolism: 11, 9
- Amino sugar and nucleotide sugar metabolism: 11, 52
- Iron metabolism: 11, 6
- beta-alanine biosynthesis II: 11, 23
- Sulfur metabolism: 10, 13
- Selenocompound metabolism: 10, 12
- Riboflavin metabolism: 10, 25
- Protein modification by hydroxylation: 10, 4
- amino sugar and nucleotide sugar metabolism, fructose and mannose metabolism: 10, 8
- lysine Metabolism: 10, 2
- molybdenum cofactor biosynthesis: 10, 6
- tryptophan metabolism: 10, 11
- retinol biosynthesis: 10, 10
- Aminosugar Metabolism: 10, 7
- pyrimidine metabolism, purine and pyrimidine metabolism: 10, 7
- Pyruvate metabolism: 9, 6
- Collagen biosynthesis: 9, 20
- Glyoxylate and dicarboxylate metabolism: 9, 6
- galactose degradation: 9, 7
- glycerolipid metabolism: 9, 3
- removal of superoxide radicals: 9, 10
- Oxidative phosphorylation: 8, 98
- Histidine metabolism: 8, 10
- Phenylalanine metabolism: 8, 14
- beta-Alanine metabolism: 8, 9
- Transport,extracellular: 8, 0
- histidine metabolism: 8, 4
- miscellaneous: 8, 12
- Fatty acid Elongation: 8, 6
- Carnitine biosynthesis: 7, 28
- Pantothenate and CoA biosynthesis: 7, 7
- Taurine and hypotaurine metabolism: 7, 8
- Vitamin B12 metabolism: 7, 5
- Cyanoamino acid metabolism: 7, 10
- gamma-glutamyl cycle: 7, 2
- phospholipases: 7, 18
- oxidization of an electron acceptor: 7, 18
- sucrose degradation: 7, 5
- purine and pyrimidine metabolism, pyrimidine metabolism: 7, 3
- purine metabolism, purine and pyrimidine metabolism: 7, 4
- Lysine degradation: 6, 7
- Methane metabolism: 6, 13
- phenylalanine degradation: 6, 7
- glycoaminoglycan-protein linkage region biosynthesis: 6, 10
- N-methyltransferases: 6, 10
- purine and pyrimidine metabolism, purine metabolism: 6, 3
- chitin degradation: 6, 2
- N-Glycan Degradation: 6, 3
- fructose and mannose metabolism: 6, 5
- amino sugar and nucleotide sugar metabolism, galactose degradation, Galactose metabolism: 6, 3
- N-Glycan Biosynthesis: 5, 3
- chondroitin and dermatan biosynthesis: 5, 2
- thymine degradation: 5, 4
- O-glycan synthesis: 5, 8
- coenzyme A biosynthesis: 5, 5
- methylglyoxal degradation I: 5, 1
- purine metabolism, 5-aminoimidazole ribonucleotide biosynthesis: 5, 3
- amino sugar and nucleotide sugar metabolism: 5, 2
- purine metabolism, inosine-5'-phosphate biosynthesis II: 5, 3
- thioredoxin pathway: 5, 4
- glycerol degradation: 5, 11
- Porphyrin and chlorophyll metabolism: 4, 74
- Reactive oxygen species degradation: 4, 10
- Protein modification: 4, 3
- lipoic acid metabolism: 4, 2
- Pentose and Glucuronate Interconversions: 4, 2
- sulfate activation for sulfonation: 4, 3
- branched-chain alpha-keto acid dehydrogenase complex (for 4-methyl-2-oxopentanoate)): 4, 3
- acyl-CoA hydrolysis: 4, 5
- branched-chain alpha-keto acid dehydrogenase complex (for 2-keto-3-methylvalerate): 4, 3
- omega-hydroxylation of caprate and laurate: 4, 3
- tryptophan metabolism, fatty acid degradation: 4, 11
- triphosphate pathway: 4, 2
- fatty acid biosynthesis initiation: 4, 2
- phenylalanine degradation, tyrosinen metabolism: 4, 3
- L-ascorbate biosynthesis: 4, 6
- branched-chain alpha-keto acid dehydrogenase complex (for 2-oxoisovalerate): 4, 3
- TCA cycle, gly,ser,thr metabolism, glyoxylate cycle: 4, 2
- Transport Mitochondrial: 4, 7
- aerobic respiration: 4, 55
- Synthesis and degradation of ketone bodies: 3, 3
- Fatty acid biosynthesis: 3, 3
- Arginine and Proline metabolism: 3, 1
- Ascorbate and aldarate metabolism: 3, 4
- Monomethyl branched chain fatty acid synthesis: 3, 6
- Nitrogen metabolism: 3, 8
- Thiamine metabolism: 3, 2
- Butanoate metabolism (indirect): 3, 3
- Pentose phosphate pathway (indirect): 3, 5
- Degradation of alkylacylglycerolipids: 3, 5
- Molybdenum Cofactor Biosynthesis: 3, 8
- Glycosylphosphatidylinositol(GPI)-anchor biosynthesis: 3, 5
- Needed Glycerolipid metabolsim: 3, 0
- Chondroitin sulfate degradation: 3, 1
- sorbitol degradation I: 3, 2
- beta-alanine betaine biosynthesis: 3, 1
- acetyl-CoA conversions: 3, 2
- Nucleotide interconversion, purine metabolism: 3, 7
- flavin biosynthesis (mammalian): 3, 3
- epoxysqualene biosynthesis: 3, 0
- lysine degradation, tryptophan metabolism, fatty acid degradation: 3, 1
- inositol phosphate metabolism, phospholipases: 3, 5
- Butanoate metabolism: 2, 2
- Streptomycin biosynthesis: 2, 3
- Iron-sulfur cluster biosynthesis: 2, 7
- Metal detoxification: 2, 2
- Phenylalanine metabolism (indirect): 2, 2
- Artificial conversions: 2, 1
- Isoquinoline alkaloid biosynthesis: 2, 7
- Ascaroside biosynthesis: 2, 2
- Steroid hormone biosynthesis: 2, 72
- Selenocompound metabolism (indirect): 2, 1
- ala,asp,glu metabolism, tyrosine biosynthesis: 2, 3
- gly,ser,thr metabolism, folate biosynthesis: 2, 1
- protein-amino acid pathway: 2, 1
- PRPP biosynthesis: 2, 1
- lysine Metabolism, lysine degradation: 2, 0
- Arahidonic acid metabolism: 2, 1
- tryptophan metabolism, lysine Metabolism: 2, 3
- arginine and proline metabolism, ala,asp,glu metabolism: 2, 1
- glyoxylate cycle: 2, 1
- TCA cycle, ala,asp,glu metabolism, glyoxylate cycle, glycolysis and gluconeogenesis: 2, 1
- gly,ser,thr metabolism, ala,asp,glu metabolism: 2, 2
- amino sugar and nucleotide sugar metabolism, glycolysis and gluconeogenesis, fructose and mannose metabolism: 2, 1
- branched-chain alpha-keto acid dehydrogenase complex (for 2-keto-3-methylvalerate), branched-chain alpha-keto acid 
                        dehydrogenase complex (for 4-methyl-2-oxopentanoate)), branched-chain alpha-keto acid dehydrogenase complex (for 2-oxoisovalerate): 2, 1
- pyrimidine metabolism, purine metabolism: 2, 2
- sulfite oxidation: 2, 1
- trehalose degradation: 2, 5
- glycerolipid metabolism, glycerol degradation: 2, 1
- val,leu,ile degradation, Terpenoid backbone biosynthesis: 2, 1
- acyl carrier protein metabolism: 2, 2
- acetoacetate degradation (to acetyl CoA): 2, 1
- amino sugar and nucleotide sugar metabolism, glycolysis and gluconeogenesis: 2, 2
- pyrimidine metabolism, purine metabolism, PRPP biosynthesis: 2, 2
- fatty acid biosynthesis, fatty acid degradation: 2, 11
- N-acetylglucosamine degradation II: 2, 1
- ala,asp,glu metabolism, gly,ser,thr metabolism: 2, 5
- N-acetylglucosamine degradation II, N-acetylglucosamine degradation I: 2, 2
- octopamine biosynthesis: 2, 2
- lysine degradation, fatty acid degradation, val,leu,ile degradation, acetoacetate degradation (to acetyl CoA), Terpenoid 
                        backbone biosynthesis: 2, 3
- folate biosynthesis, cysteine and methionine metabolism: 2, 1
- amino sugar and nucleotide sugar metabolism, glycolysis and gluconeogenesis, trehalose degradation: 2, 1
- Alanine and aspartate metabolism: 2, 1
- required reactions: 2, 0
- TCA cycle, glyoxylate cycle: 2, 1
- gly,ser,thr metabolism, glyoxylate cycle: 2, 1
- superpathway of glycolysis,pyruvate dehydrogenase,TCA,and glyoxylate bypass, oxidative ethanol degradation: 2, 5
- mitochondrial L-carnitine shuttle pathway: 2, 2
- Reactions with no subsystem: 2, 1
- Maintenance: 1, 1
- Fatty acid metabolism (indirect): 1, 1
- Pyrimidine metabolism (indirect): 1, 1
- Glycerolipid metabolism (indirect): 1, 20
- Tyrosine metabolism (indirect): 1, 1
- Melanin biosynthesis: 1, 1
- Glycolysis / Gluconeogenesis (indirect): 1, 1
- Demand reactions: 1, 1
- molybdenum cofactor biosynthesis, ala,asp,glu metabolism: 1, 1
- amino sugar and nucleotide sugar metabolism, Starch and Sucrose Metabolism, L-ascorbate biosynthesis: 1, 1
- Galactose 
                        metabolism: 1, 1
- superpathway of glycolysis,pyruvate dehydrogenase,TCA,and glyoxylate bypass, acetyl-CoA conversions, oxidative ethanol 
                        degradation: 1, 1
- vitamin B12: 1, 1
- folate biosynthesis, gly,ser,thr metabolism: 1, 4
- gamma-glutamyl cycle, glutathione metabolism: 1, 0
- ATP biosynthesis: 1, 1
- amino sugar and nucleotide sugar metabolism, galactose degradation, glycolysis and gluconeogenesis, Starch and Sucrose 
                        Metabolism: 1, 1
- glycerolipid metabolism, glycerophospholipid metabolism: 1, 2
- arsenate detoxification (glutaredoxin): 1, 0
- folate biosynthesis, ala,asp,glu metabolism: 1, 1
- selenocysteine metabolism, cysteine and methionine metabolism: 1, 1
- superpathway of glycolysis,pyruvate dehydrogenase,TCA,and glyoxylate bypass: 1, 5
- Kreatan sulfate degradation: 1, 1
- pyruvate fermentation to lactate: 1, 1
- cobinamide metabolism: 1, 1
- flavoprotein pathway: 1, 1
- ferrocytochrome pathway: 1, 0
- Thiamin metabolism: 1, 1
- glycolysis and gluconeogenesis, sucrose degradation: 1, 1
- superpathway of glycolysis,pyruvate dehydrogenase,TCA,and glyoxylate bypass, oxidative ethanol degradation, ethanol 
                        degradation: 1, 6
- N-methyltransferases, glycerophospholipid metabolism: 1, 1
- pyrimidine metabolism, purine metabolism, ethanol degradation: 1, 0
- Terpenoid backbone biosynthesis, ubiquinone-9 biosynthesis: 1, 1
- Heparan sulfate degradation: 1, 1
- fatty acid activation: 1, 0
- N-glycan biosynthesis, Core modifications of N-Glycans: 1, 1
- Pentose and Glucuronate Interconversions, L-ascorbate biosynthesis: 1, 0
- amino sugar and nucleotide sugar metabolism, L-ascorbate biosynthesis: 1, 1
- Galactose metabolism, Starch and Sucrose 
                        Metabolism: 1, 1
- Oxidative Phosphorylation: 1, 13
- Transport, mitochondrial: 1, 0
- uridine-5'-phosphate biosynthesis: 1, 1
- glycerol degradation I: 1, 3
- glycerol-3-phosphate shuttle, glycerol degradation IV: 1, 3
- Fatty acid oxidation: 1, 2
- Transport Mitochondrion: 1, 0
- Lysine Metabolism: 1, 1
- Transport,: 1, 8
- Transport, extracellular: 1, 0

Biomass reaction Assembly of minor components of biomass: Ferrocytochrome C [mitochondrion] + S-Farnesyl protein [cytosol] + S-geranylgeranyl protein [cytosol] + Protein C-terminal S-farnesyl-L-cysteine [cytosol] + 4 Peptide [cytosol] + Protein C-terminal S-geranylgeranyl-L-cysteine [cytosol] + Protein C-terminal S-farnesyl-L-cysteine methyl ester [cytosol] + Protein C-terminal S-geranylgeranyl-L-cysteine methyl ester [cytosol] + Hemeprotein [cytosol] + Iron-sulfur cluster protein [mitochondrion] => 6 Protein-cysteine [cytosol] + Apo cytochrome C [mitochondrion] + Apohemeprotein [cytosol] + apo iron-sulfur cluster protein [mitochondrion] + Minor components of biomass [cytosol]

Biomass reaction Assembly of body biomass (with storage): 0.117468 triacylglycerol [cytosol] + 0.230149 Glycogen C6H10O5 [cytosol] + 0.029368 Trehalose [cytosol] + 0.207025 Collagen [cytosol] + 1.15265 Mitochondrial protein [mitochondrion] + 4.02871 Non-mitochondrial protein [cytosol] + 0.188823 RNA (biomass) [cytosol] + 0.130046 Phospholipids [cytosol] + 0.058654 Glycan pool [cytosol] + 1e-05 Minor components of biomass [cytosol] => Body Biomass [cytosol]